Mismatch repair - Arthrobacter sp. Rue61a
KEGG pathway arr03430
Organism: Arthrobacter sp. Rue61a (Prokaryotes > Bacteria > Actinomycetota > Arthrobacter)
Derived from the reference map by orthology, which does not show that the pathway is active here.
Class: Genetic Information Processing > Replication and repair

Genes
  pcrA1 (ARUE_c09950): ATP-dependent DNA helicase PcrA [K03657; EC 5.6.2.4]
  uvrD (ARUE_c28890): putative DNA helicase II [K03657; EC 5.6.2.4]
  pcrA2 (ARUE_c28920): ATP-dependent DNA helicase PcrA [K03657; EC 5.6.2.4]
  xseA (ARUE_c29640): exodeoxyribonuclease 7 large subunit [K03601; EC 3.1.11.6]
  xseB (ARUE_c29650): exodeoxyribonuclease 7 small subunit [K03602; EC 3.1.11.6]
  ARUE_113p00380: putative single-strand DNA binding protein [K03111]
  ssb (ARUE_232p01050): single-stranded DNA-binding protein [K03111]
  ARUE_c25550: single-stranded DNA-binding protein [K03111]
  ssb (ARUE_c42940): single-stranded DNA-binding protein [K03111]
  dnaE1 (ARUE_c16320): DNA polymerase III subunit alpha [K02337; EC 2.7.7.7]
  dnaN (ARUE_c00020): DNA polymerase III subunit beta [K02338; EC 2.7.7.7]
  dnaX (ARUE_c06300): DNA polymerase III subunit gamma/tau [K02343; EC 2.7.7.7]
  holA (ARUE_c23970): DNA polymerase III, delta subunit [K02340; EC 2.7.7.7]
  ARUE_c08400: putative DNA polymerase III, delta' subunit [K02341; EC 2.7.7.7]
  ARUE_232p02020: exonuclease [K02342; EC 2.7.7.7]
  ARUE_c27190: putative DNA polymerase III epsilon subunit [K02342; EC 2.7.7.7]
  ARUE_c28950: putative DNA polymerase III epsilon subunit [K02342; EC 2.7.7.7]
  ligA (ARUE_c13490): DNA ligase LigA [K01972; EC 6.5.1.2]
